Organism: Homo sapiens
Category: Metabolic

Steps
1. NADH + Dihydroxyacetone phosphate + Hydrogen Ion => NAD + Glycerol 3-phosphate; enzyme: Glycerol-3-phosphate dehydrogenase [NAD(+)], cytoplasmic (GPD1)
2. Gondoyl-CoA + Glycerol 3-phosphate => Coenzyme A + LPA(20:1(11Z)/0:0); enzyme: Glycerol-3-phosphate acyltransferase 1, mitochondrial (GPAM)
3. LPA(20:1(11Z)/0:0) + Meadoyl-CoA => Coenzyme A + PA(20:1(11Z)/20:3(5Z,8Z,11Z)); enzyme: 1-acyl-sn-glycerol-3-phosphate acyltransferase alpha (AGPAT1)
4. Water + PA(20:1(11Z)/20:3(5Z,8Z,11Z)) => DG(20:1(11Z)/20:3(5Z,8Z,11Z)/0:0) + Phosphate; enzyme: Phosphatidate phosphatase LPIN1 (LPIN1)
5. DG(20:1(11Z)/20:3(5Z,8Z,11Z)/0:0) + Dihomo-gamma-Linolenoyl-CoA => Coenzyme A + TG(20:1(11Z)/20:3(5Z,8Z,11Z)/20:3(8Z,11Z,14Z)); enzyme: Diacylglycerol O-acyltransferase 1 (DGAT1)

Linked pathways
Glycolysis via Dihydroxyacetone phosphate

Proteins
Glycerol-3-phosphate acyltransferase 1, mitochondrial (GPAM, Q9HCL2); Glycerol-3-phosphate dehydrogenase [NAD(+)], cytoplasmic (GPD1, P21695); 1-acyl-sn-glycerol-3-phosphate acyltransferase alpha (AGPAT1, Q99943); Diacylglycerol O-acyltransferase 1 (DGAT1, O75907); Phosphatidate phosphatase LPIN1 (LPIN1, Q14693)

Metabolites
Coenzyme A; DG(20:1(11Z)/20:3(5Z,8Z,11Z)/0:0); Dihomo-gamma-Linolenoyl-CoA; Dihydroxyacetone phosphate; Glycerol 3-phosphate; Gondoyl-CoA; Hydrogen Ion; LPA(20:1(11Z)/0:0); Meadoyl-CoA; NAD; NADH; PA(20:1(11Z)/20:3(5Z,8Z,11Z)); Phosphate; TG(20:1(11Z)/20:3(5Z,8Z,11Z)/20:3(8Z,11Z,14Z)); Water

Summary
A triglyceride (TG, triacylglycerol, TAG, or triacylglyceride) is an ester derived from glycerol and three fatty acids. Triglycerides are the main constituents of body fat in humans and other animals, as well as vegetable fat. They are also present in the blood to enable the bidirectional transference of adipose fat and blood glucose from the liver, and are a major component of human skin oils. (Wikipedia) De novo biosynthesis of triglycerides is also known as the phosphatidic acid pathway, and it is mainly associated with the liver and adipose tissue. All membrane-localized enzymes are coloured dark green in the image. First, dihydroxyacetone phosphate (or glycerone phosphate) from glycolysis is used by the cytosolic enzyme glycerol-3-phosphate dehydrogenase [NAD(+)] to synthesize sn-glycerol 3-phosphate. Second, the mitochondrial outer membrane enzyme glycerol-3-phosphate acyltransferase esterifies an acyl-group to the sn-1 position of sn-glycerol 3-phosphate to form 1-acyl-sn-glycerol 3-phosphate (lysophosphatidic acid or LPA). The next three steps are localized to the endoplasmic reticulum membrane. The enzyme 1-acyl-sn-glycerol-3-phosphate acyltransferase converts LPA into phosphatidic acid (1,2-diacyl-sn-glycerol 3-phosphate) by esterifying an acyl-group to the sn-2 position of the glycerol backbone. Next, magnesium-dependent phosphatidate phosphatase catalyzes the conversion of phosphatidic acid into diacylglycerol. Last, the enzyme diacylglycerol O-acyltransferase synthesizes triacylglycerol from diacylglycerol and a fatty acyl-CoA.

References
PMID 18238778, PMID 21873652, PMID 16214399, PMID 8944226, PMID 24549054, PMID 7772607, PMID 14702039, PMID 17974005

Pathway: De Novo Triacylglycerol Biosynthesis TG(20:1(11Z)/20:3(5Z,8Z,11Z)/20:3(8Z,11Z,14Z)) (SMP0034465, PW035367)